Pathway: Bacterial secretion system - Enterococcus sp. CR-Ec1
KEGG pathway eni03070
Organism: Enterococcus sp. CR-Ec1 (Prokaryotes > Bacteria > Bacilli > Enterococcus)
Derived from the reference map by orthology, which does not show that the pathway is active here.
Only part of this genome's gene assignments is listed here.
Class: Environmental Information Processing > Membrane transport

Gram-negative bacteria secrete a wide range of proteins whose functions include biogenesis of organelles, such as pilli and flagella, nutrient acquisition, virulence, and efflux of drugs and other toxins. Six distinct secretion systems have been shown to mediate protein export through the inner and outer membranes of Gram-negative bacteria. These pathways are highly conserved throughout the Gram-negative bacterial species. In Gram-positive bacteria, secreted proteins are commonly translocated across the single membrane by the Sec pathway or the two-arginine (Tat) pathway.

Genes:
secE (CXM95_06685): preprotein translocase subunit SecE [K03073]
CXM95_01420: preprotein translocase subunit SecY [K03076]
yajC (CXM95_01065): preprotein translocase subunit YajC [K03210]
yajC (CXM95_02485): preprotein translocase subunit YajC [K03210]
